Novobiocin biosynthesis - Lactococcus lactis subsp. cremoris MG1363
KEGG pathway llm00401
Organism: Lactococcus lactis subsp. cremoris MG1363 (Prokaryotes > Bacteria > Bacilli > Lactococcus)
Genes are placed on KEGG's reference pathway by orthology. The organism may not use every step.
Class: Metabolism > Biosynthesis of other secondary metabolites

## Reactions
  L-Tyrosine <=> 3-(4-Hydroxyphenyl)pyruvate. L-Tyrosine + 2-Oxoglutarate <=> 3-(4-Hydroxyphenyl)pyruvate + L-Glutamate (R00734, EC 2.6.1.9). Catalysed by histidinol-phosphate aminotransferase: hisC (llmg_1298).
  Prephenate => 3-(4-Hydroxyphenyl)pyruvate. Prephenate + NAD+ <=> 3-(4-Hydroxyphenyl)pyruvate + CO2 + NADH + H+ (R01728, EC 1.3.1.12). Catalysed by prephenate dehydrogenase: tyrA (llmg_1927).
